One subsystem of output_orthofinder_from_ec042 (PaulineGHG/aucomana), a genome-scale metabolic model of an organism or community that the file does not name: 3 reactions and 4 genes.

1. acetyl-CoA acetyltransferase
   2 acetyl-CoA ⇌ CoA + acetoacetyl-CoA  (cytosol)
   Genes: (SF3921) or (SF2420)

2. fatty oxidation complex subunit alpha [includes: enoyl-CoA hydratase; delta(3)-cis-delta(2)-trans-enoyl-CoA isomerase; 3-hydroxyacyl-CoA dehydrogenase; 3 hydroxybutyryl-CoA epimerase]
   (S)-3-hydroxybutanoyl-CoA + NAD+ ⇌ acetoacetyl-CoA + NADH + H+  (cytosol)
   Genes: (SF2419) or (SF3922)

3. (S)-3-hydroxybutanoyl-CoA dehydrogenase
   (S)-3-hydroxybutanoyl-CoA ⇌ H2O + crotonyl-CoA  (cytosol)
   Genes: SF2419

Subsystem: L-glutamate degradation V (via hydroxyglutarate)